Clostridium_pasteurianum_BC1_SEED_model (Waschina/gapseqEval): Phenylalanine metabolism
Organism: Clostridium pasteurianum BC1
5 reactions and 8 genes.
The model file names no subsystems; reactions are grouped by the subsystem or pathway that their identifiers have in BiGG, VMH, KEGG or MetaCyc, so a group may be only a fragment of its pathway.

reaction | equation | compartment | EC | gene rule | PMID
rxn00171_c0: acetaldehyde:NAD+ oxidoreductase (CoA-acetylating) | NAD + CoA + Acetaldehyde <-> NADH + Acetyl-CoA + H+ | cytosol_0 | 1.2.1.10 | fig|86416.3.peg.1743 or fig|86416.3.peg.1349 or fig|86416.3.peg.1397 | -
rxn01895_c0: 2 Hydroxy 6 oxonona 2 4 diene 1 9 dioate succinylhydrolase | H2O + 2-Hydroxy-6-oxonona-2,4-diene-1,9-dioate -> Succinate + H+ + Oxopent-4-enoate | cytosol_0 | 3.7.1.-, 3.7.1.14 | fig|86416.3.peg.1219 | -
rxn04604_c0: 2-hydroxy-6-ketononotrienedioate hydrolase | H2O + 2-Hydroxy-6-ketononatrienedioate -> H+ + Fumarate + Oxopent-4-enoate | cytosol_0 | 3.7.1.-, 3.7.1.14 | fig|86416.3.peg.1219 | -
rxn00540_c0: 4 hydroxy 2 oxopentanoate pyruvate lyase acetaldehyde forming | Pyruvate + Acetaldehyde <-> 4-Hydroxy-2-oxovalerate | cytosol_0 | 4.1.3.39 | (fig|86416.3.peg.1160 or fig|86416.3.peg.644) or (fig|86416.3.peg.1160 or fig|86416.3.peg.644) | -
rxn00493_c0: L-Phenylalanine:2-oxoglutarate aminotransferase | 2-Oxoglutarate + L-Phenylalanine <-> L-Glutamate + Phenylpyruvate | cytosol_0 | 2.6.1.1, 2.6.1.5, 2.6.1.57 | fig|86416.3.peg.3656 or (unknown gene and fig|86416.3.peg.4047) | -

Genes: fig|86416.3.peg.1743, fig|86416.3.peg.1349, fig|86416.3.peg.1397, fig|86416.3.peg.1219, fig|86416.3.peg.1160, fig|86416.3.peg.644, fig|86416.3.peg.3656, fig|86416.3.peg.4047